Methionine and cysteine metabolism in Collinsella aerofaciens ATCC 25986
Subsystem of AGORA2 Collinsella aerofaciens ATCC 25986, a genome-scale metabolic model of Collinsella aerofaciens ATCC 25986, version 2.01. It holds 14 reactions and 16 genes.

reaction | equation | compartment | EC | gene rule | PMID
S-adenosylhomocysteine nucleosidase reversible | S-Adenosyl-L-homocysteine + H2O ⇌ Adenine + S-Ribosyl-L-homocysteine | cytosol | 3.2.2.9 | 411903.6.peg.822 | -
S-ribosylhomocysteine cleavage enzyme | S-Ribosyl-L-homocysteine → 4,5-dihydroxy-2,3-pentanedione + L-homocysteine | cytosol | 4.4.1.21 | 411903.6.peg.2071 | -
O-Acetyl-L-homoserine acetate-lyase | O-Acetyl-L-homoserine + Reduced thioredoxin + thiosulfate(2-) ⇌ Acetate + H+ + L-homocysteine + Sulfite + Oxidized thioredoxin | cytosol | 2.5.1.49 | 411903.6.peg.204 or 411903.6.peg.414 | -
cysteine synthase (Thiosulfate) | O-Acetyl-L-serine + Reduced thioredoxin + thiosulfate(2-) ⇌ Acetate + L-cysteine + H+ + Sulfite + Oxidized thioredoxin | cytosol | 2.5.1.47 | 411903.6.peg.1256 | -
Cystathionine Beta-Synthase | L-homocysteine + L-serine → L-cystathionine + H2O | cytosol | 4.2.1.22 | 411903.6.1256_5.peg | -
cystathionine b-lyase | L-cystathionine + H2O → L-homocysteine + Ammonium + Pyruvate | cytosol | 4.4.1.8 | 411903.6.554_12.peg | -
Methionine Synthase | 5-Methyltetrahydrofolate + L-homocysteine → H+ + L-methionine + 5,6,7,8-Tetrahydrofolate | cytosol | 2.1.1.13 | 411903.6.1581.peg or 411903.6.653.peg | -
Methionine Adenosyltransferase | ATP + H2O + L-methionine → S-Adenosyl-L-methionine + phosphate + Diphosphate | cytosol | 2.5.1.6 | 411903.6.peg.18 | -
O-acetylhomoserine (thiol)-lyase | O-Acetyl-L-homoserine + Hydrogen sulfide → Acetate + H+ + L-homocysteine | cytosol | 2.5.1.49 | 411903.6.204.peg or 411903.6.414.peg | -
homoserine O-succinyltransferase | L-homoserine + Succinyl-CoA → CoA + O-Succinyl-L-homoserine | cytosol | 2.3.1.46 | 411903.6.1046.peg | -
O-succinylhomoserine lyase (H2S), irreversible | Hydrogen sulfide + O-Succinyl-L-homoserine → H+ + L-homocysteine + Succinate | cytosol | 4.2.99.9 | 411903.6.peg.204 or 411903.6.peg.414 | -
Serine acetyltransferase (EC 2.3.1.30) | Acetyl-CoA + L-serine → O-Acetyl-L-serine + CoA | cytosol | 2.3.1.30 | 411903.6.1505_1.peg or 411903.6.363_3.peg | -
cysteine synthase | O-Acetyl-L-serine + Hydrogen sulfide → Acetate + L-cysteine + H+ | cytosol | 2.5.1.47 | 411903.6.1256_5.peg | -
L-Serine Ammonia-Lyase Ec:4.3.1.17 | L-serine → Ammonium + Pyruvate | cytosol | 4.3.1.17 | 411903.6.peg.19 | -